Retinol metabolism in an organism or community that the file does not name
Subsystem of myb71_corrected (jotech/gapseq), a genome-scale metabolic model of an organism or community that the file does not name. It holds 4 reactions and 7 genes.
The model file names no subsystems; reactions are grouped by the subsystem or pathway that their identifiers have in BiGG, VMH, KEGG or MetaCyc, so a group may be only a fragment of its pathway.

1. Palmitoyl-CoA:retinol O-acyltransferase, EC 2.3.1.76
   Palmitoyl-CoA + Retinol -> CoA + Retinol palmitate  (cytosol_0)
   Genes: (fig|6666666.289771.peg.3681) or (fig|6666666.289771.peg.4385)

2. Acyl-CoA:retinol O-acyltransferase, EC 2.3.1.76
   Retinol + Acyl-CoA -> CoA + H+ + Retinyl ester  (cytosol_0)
   Genes: (fig|6666666.289771.peg.4385) or (fig|6666666.289771.peg.3681)

3. Retinol:NAD+ oxidoreductase, EC 1.1.1.1, 1.1.1.105
   NAD + Retinol <-> NADH + H+ + Retinal  (cytosol_0)
   Genes: (fig|6666666.289771.peg.224) or (fig|6666666.289771.peg.3908) or (fig|6666666.289771.peg.4808) or (fig|6666666.289771.peg.4214) or (fig|6666666.289771.peg.1125)

4. Palmitoyl-CoA:retinol O-acyltransferase, EC 2.3.1.76
   Palmitoyl-CoA + 11-cis-Retinol -> CoA + 11-cis-Retinyl palmitate  (cytosol_0)
   Genes: (fig|6666666.289771.peg.4385) or (fig|6666666.289771.peg.3681)